estradiol biosynthesis I (via estrone) in Brevundimonas naejangsanensis
Subsystem of Brevundimonas-naejangsanensis (paromita98/RECONSTRUCTION-OF-GENOME-SCALE-METABOLIC-MODEL), a genome-scale metabolic model of Brevundimonas naejangsanensis. It holds 6 reactions.

1. Estradiol-17beta:NAD+ 17-oxidoreductase, EC 1.1.1.62
   NAD + Estradiol <-> H+ + NADH + Estrone  (cytosol)
   KEGG R02352; MetaNetX MNXR100722

2. Estradiol-17beta:NADP+ 17-oxidoreductase, EC 1.1.1.62
   NADP + Estradiol <-> H+ + NADPH + Estrone  (cytosol)
   KEGG R02353; MetaNetX MNXR100715

3. Estriol:NAD+ 17-oxidoreductase, EC 1.1.1.62
   NAD + Estriol <-> H+ + NADH + 16alpha-Hydroxyestrone  (cytosol)
   KEGG R04681; MetaNetX MNXR109041

4. Estriol:NADP+ 17-oxidoreductase, EC 1.1.1.62
   NADP + Estriol <-> H+ + NADPH + 16alpha-Hydroxyestrone  (cytosol)
   KEGG R04682; MetaNetX MNXR109042

5. 11beta,17beta-dihydroxy-4-androsten-3-one:NAD+ 17-oxidoreductase, EC 1.1.1.62
   NAD + 11beta-Hydroxytestosterone <-> H+ + NADH + 4-Androsten-11beta-ol-3,17-dione  (cytosol)
   KEGG R08945; MetaNetX MNXR112435

6. 11beta,17beta-dihydroxy-4-androsten-3-one:NADP+ 17-oxidoreductase, EC 1.1.1.62
   NADP + 11beta-Hydroxytestosterone <-> H+ + NADPH + 4-Androsten-11beta-ol-3,17-dione  (cytosol)
   KEGG R08980; MetaNetX MNXR112467